Lactobacillus sp. UBA5814 (Tjmoutinho/Lactobacillus): Alanine, aspartate and glutamate metabolism
Organism: Lactobacillus sp. UBA5814
4 reactions and 4 genes.
The model file names no subsystems; reactions are grouped by the subsystem or pathway that their identifiers have in BiGG, VMH, KEGG or MetaCyc, so a group may be only a fragment of its pathway.

1. Succinate-semialdehyde:NADP+ oxidoreductase, EC 1.2.1.16, 1.2.1.79
   H2O + NADP + 4-Oxobutanoate => NADPH + Succinate + 2 H+  (cytosol)
   Genes: 1946730_._3_._peg_._287

2. Succinate-semialdehyde:NAD+ oxidoreductase, EC 1.2.1.16, 1.2.1.24
   H2O + NAD + 4-Oxobutanoate => NADH + Succinate + 2 H+  (cytosol)
   Genes: 1946730_._3_._peg_._287

3. L-Glutamate:ammonia ligase (ADP-forming), EC 6.3.1.2
   ATP + NH3 + L-Glutamate => ADP + Phosphate + L-Glutamine + H+  (cytosol)
   Genes: 1946730_._3_._peg_._50 or 1946730_._3_._peg_._857

4. Carbon-dioxide:ammonia ligase (ADP-forming,carbamate-phosphorylating), EC 6.3.4.16, 6.3.4.16-
   H2O + 2 ATP + CO2 + NH3 <=> 2 ADP + Phosphate + 3 H+ + Carbamoylphosphate  (cytosol)
   Genes: 1946730_._3_._peg_._381

Genes: 1946730_._3_._peg_._287, 1946730_._3_._peg_._50, 1946730_._3_._peg_._857, 1946730_._3_._peg_._381